Nucleotide excision repair - Cereibacter sphaeroides ATCC 17029
KEGG pathway rsh03420
Organism: Cereibacter sphaeroides ATCC 17029 (Prokaryotes > Bacteria > Alphaproteobacteria > Cereibacter)
Derived from the reference map by orthology, which does not show that the pathway is active here.
Class: Genetic Information Processing > Replication and repair

## Genes
- Rsph17029_3540: DEAD/DEAH box helicase domain protein [K03723; EC 5.6.2.4]
- Rsph17029_1443: transcription-repair coupling factor [K03723; EC 5.6.2.4]
- Rsph17029_1612: excinuclease ABC, A subunit [K03701]
- Rsph17029_0758: Excinuclease ABC subunit B [K03702]
- Rsph17029_2735: Excinuclease ABC subunit C [K03703]
- Rsph17029_0766: ATP-dependent DNA helicase, Rep family [K03657; EC 5.6.2.4]
- Rsph17029_3206: Superfamily I DNA and RNA helicases-like protein [K03657; EC 5.6.2.4]
- Rsph17029_2689: DNA polymerase I [K02335; EC 2.7.7.7]
- Rsph17029_1280: DNA ligase, NAD-dependent [K01972; EC 6.5.1.2]
